Galactose metabolism in Actinomyces naeslundii str Howell 279
Subsystem of AGORA2 Actinomyces naeslundii str Howell 279, a genome-scale metabolic model of Actinomyces naeslundii str Howell 279, version 2.01. It holds 5 reactions and 8 genes.

1. b-galactosidase, EC 3.2.1.23
   Water + Lactose => D-Galactose + D-glucose  (cytosol)
   Genes: (g.24325.CDS.1100 or g.24325.CDS.374) or (g.24325.CDS.1100 or g.24325.CDS.374)
   MetaNetX MNXR93705

2. Galactokinase, EC 2.7.1.6
   ATP + D-Galactose => ADP + D-galactopyranose 1-phosphate + proton  (cytosol)
   Genes: g.24325.CDS.1564 or g.24325.CDS.1505 or g.24325.CDS.1726
   MetaNetX MNXR32659

3. UDPglucose-Hexose-1-Phosphate Uridylyltransferase, EC 2.7.7.12
   D-galactopyranose 1-phosphate + UDPglucose <=> D-Glucose 1-phosphate + UDP-D-galactose(2-)  (cytosol)
   KEGG R00955; MetaNetX MNXR105090

4. UTP-Glucose-1-Phosphate Uridylyltransferase, EC 2.7.7.9
   D-Glucose 1-phosphate + proton + UTP <=> Diphosphate + UDPglucose  (cytosol)
   Genes: g.24325.CDS.198
   MetaNetX MNXR69105

5. UDPglucose 4-Epimerase, EC 5.1.3.2
   UDPglucose <=> UDP-D-galactose(2-)  (cytosol)
   Genes: g.24325.CDS.2563 or g.24325.CDS.1356
   KEGG R00291; MetaNetX MNXR105057